AGORA2 Ruminococcus bicirculans ERR1022408: Histidine metabolism
Organism: Ruminococcus bicirculans ERR1022408
10 reactions and 11 genes.

- ATP + 5-Phospho-alpha-D-ribose 1-diphosphate -> Diphosphate + 1-(5-Phosphoribosyl)-ATP in the cytosol. ATP phosphoribosyltransferase (EC 2.4.2.17), encoded by ERR1022408.contigs.RAST.CDS.2074 or (ERR1022408.contigs.RAST.CDS.2073 and unknown gene). MetaNetX MNXR68424.
- Water + 1-(5-Phosphoribosyl)-ATP -> proton + Diphosphate + 1-(5-Phosphoribosyl)-AMP in the cytosol. phosphoribosyl-ATP pyrophosphatase (EC 3.6.1.31), encoded by (ERR1022408.contigs.RAST.CDS.2081 or ERR1022408.contigs.RAST.CDS.2080) and (ERR1022408.contigs.RAST.CDS.2081 or ERR1022408.contigs.RAST.CDS.2080). MetaNetX MNXR4426.
- Water + 1-(5-Phosphoribosyl)-AMP -> 1-(5-Phosphoribosyl)-5-[(5-phosphoribosylamino)methylideneamino]imidazole-4-carboxamide in the cytosol. phosphoribosyl-AMP cyclohydrolase (EC 3.5.4.19), encoded by (ERR1022408.contigs.RAST.CDS.2080 or ERR1022408.contigs.RAST.CDS.2081) and (ERR1022408.contigs.RAST.CDS.2080 or ERR1022408.contigs.RAST.CDS.2081). MetaNetX MNXR4424.
- 1-(5-Phosphoribosyl)-5-[(5-phosphoribosylamino)methylideneamino]imidazole-4-carboxamide <-> 5-[(5-phospho-1-deoxyribulos-1-ylamino)methylideneamino]-1-(5-phosphoribosyl)imidazole-4-carboxamide in the cytosol. 1-(5-phosphoribosyl)-5-[(5-phosphoribosylamino)methylideneamino)imidazole-4-carboxamide isomerase (EC 5.3.1.16), encoded by ERR1022408.contigs.RAST.CDS.2441. MetaNetX MNXR4439.
- L-glutamine + 5-[(5-phospho-1-deoxyribulos-1-ylamino)methylideneamino]-1-(5-phosphoribosyl)imidazole-4-carboxamide -> 5-Amino-1-(5-Phospho-D-ribosyl)imidazole-4-carboxamide + D-erythro-1-(Imidazol-4-yl)glycerol 3-phosphate + L-glutamate + proton in the cytosol. Imidazole-glycerol-3-phosphate synthase (EC 2.4.2.-), encoded by ERR1022408.contigs.RAST.CDS.2077 and ERR1022408.contigs.RAST.CDS.2078. MetaNetX MNXR31741.
- D-erythro-1-(Imidazol-4-yl)glycerol 3-phosphate -> Water + 3-(Imidazol-4-yl)-2-oxopropyl phosphate in the cytosol. imidazoleglycerol-phosphate dehydratase (EC 4.2.1.19), encoded by ERR1022408.contigs.RAST.CDS.2076. MetaNetX MNXR3090.
- 2-Oxoglutarate + L-Histidinol phosphate <-> L-glutamate + 3-(Imidazol-4-yl)-2-oxopropyl phosphate in the cytosol. Histidinol-phosphate aminotransferase (EC 2.6.1.9), encoded by unknown gene and ERR1022408.contigs.RAST.CDS.2295. MetaNetX MNXR31722.
- Water + L-Histidinol phosphate -> L-Histidinol + hydrogenphosphate in the cytosol. histidinol-phosphatase (EC 3.1.3.15), encoded by ERR1022408.contigs.RAST.CDS.804. MetaNetX MNXR2969.
- L-Histidinol + Nicotinamide adenine dinucleotide <-> proton + L-Histidinal + Nicotinamide adenine dinucleotide - reduced in the cytosol. L-histidinol:NAD+ oxidoreductase, encoded by ERR1022408.contigs.RAST.CDS.2075. MetaNetX MNXR58251.
- Water + L-Histidinal + Nicotinamide adenine dinucleotide -> 2 proton + L-histidine + Nicotinamide adenine dinucleotide - reduced in the cytosol. L-histidinal:NAD+ oxidoreductase, encoded by ERR1022408.contigs.RAST.CDS.2075. MetaNetX MNXR59227.

Genes: ERR1022408.contigs.RAST.CDS.2074, ERR1022408.contigs.RAST.CDS.2073, ERR1022408.contigs.RAST.CDS.2075, ERR1022408.contigs.RAST.CDS.804, ERR1022408.contigs.RAST.CDS.2295, ERR1022408.contigs.RAST.CDS.2077, ERR1022408.contigs.RAST.CDS.2078, ERR1022408.contigs.RAST.CDS.2076, ERR1022408.contigs.RAST.CDS.2080, ERR1022408.contigs.RAST.CDS.2081, ERR1022408.contigs.RAST.CDS.2441